Pathway: Taurine and hypotaurine metabolism - Pseudonocardia sp. HH130630-07
KEGG pathway phh00430
Organism: Pseudonocardia sp. HH130630-07 (Prokaryotes > Bacteria > Actinomycetota > Pseudonocardia)
Projected from a reference pathway through KEGG orthologs, so not all of it need apply to this organism.
Only part of this genome's gene assignments is listed here.
Class: Metabolism > Metabolism of other amino acids

Reactions:
* Sulfoacetaldehyde => Acetyl phosphate + Sulfite. Sulfoacetaldehyde + Orthophosphate <=> Acetyl phosphate + Sulfite (R05651, EC 2.3.3.15). Catalysed by sulfoacetaldehyde acetyltransferase: AFB00_27975.
* Sulfoacetyl-CoA => Sulfoacetaldehyde. Sulfoacetaldehyde + CoA + NADP+ <=> Sulfoacetyl-CoA + NADPH + H+ (R09557, EC 1.2.1.81). Catalysed by sulfoacetaldehyde dehydrogenase: AFB00_27935.
* L-Glutamate => 2-Oxoglutarate. L-Glutamate + NAD+ + H2O <=> 2-Oxoglutarate + Ammonia + NADH + H+ (R00243, EC 1.4.1.2). Catalysed by glutamate dehydrogenase: AFB00_16790, AFB00_19720.
* Taurine => 5-L-Glutamyl-taurine. (5-L-Glutamyl)-peptide + Taurine <=> Peptide + 5-L-Glutamyl-taurine (R01687, EC 2.3.2.2). Catalysed by gamma-glutamyltranspeptidase / glutathione hydrolase: AFB00_24035, AFB00_27685.
* L-Alanine <=> Pyruvate. L-Alanine + NAD+ + H2O <=> Pyruvate + Ammonia + NADH + H+ (R00396, EC 1.4.1.1). Catalysed by alanine dehydrogenase: AFB00_16235.
